Pathway: Chloroalkane and chloroalkene degradation - Streptomyces sp. BRB040
KEGG pathway stbr00625
Organism: Streptomyces sp. BRB040 (Prokaryotes > Bacteria > Actinomycetota > Streptomyces)
Genes are placed on KEGG's reference pathway by orthology. The organism may not use every step.
Only part of this genome's gene assignments is listed here.
Class: Metabolism > Xenobiotics biodegradation and metabolism

## Reactions
* Chloroacetaldehyde => Chloroacetic acid. Chloroacetaldehyde + NAD+ + H2O <=> Chloroacetic acid + NADH + H+ (R05286, EC 1.2.1.3). Catalysed by aldehyde dehydrogenase (NAD+): ABDE16_14395.
* trans-3-Chloroallyl aldehyde => trans-3-Chloroacrylic acid. trans-3-Chloroallyl aldehyde + H2O <=> trans-3-Chloroacrylic acid + 2 H+ (R05237, EC 1.2.1.3). Catalysed by aldehyde dehydrogenase (NAD+): ABDE16_14395.
* cis-3-Chloroallyl aldehyde => cis-3-Chloroacrylic acid. cis-3-Chloroallyl aldehyde + H2O <=> cis-3-Chloroacrylic acid + 2 H+ (R05238, EC 1.2.1.3). Catalysed by aldehyde dehydrogenase (NAD+): ABDE16_14395.
